Cardiolipin Biosynthesis CL(16:0/20:3(11Z,14Z,17Z)/20:3(11Z,14Z,17Z)/22:5(4Z,7Z,10Z,13Z,16Z)) (SMP0207306)

Organism: Homo sapiens
Category: Metabolite Pathway / Metabolic

Summary:
Cardiolipin (CL) is an important component of the inner mitochondrial membrane where it constitutes about 20% of the total lipid composition. It is essential for the optimal function of numerous enzymes that are involved in mitochondrial energy metabolism (Wikipedia). Cardiolipin biosynthesis occurs mainly in the mitochondria, but there also exists an alternative synthesis route for CDP-diacylglycerol that takes place in the endoplasmic reticulum. This second route may supplement this pathway. All membrane-localized enzymes are coloured dark green in the image. First, dihydroxyacetone phosphate (or glycerone phosphate) from glycolysis is used by the cytosolic enzyme glycerol-3-phosphate dehydrogenase [NAD(+)] to synthesize sn-glycerol 3-phosphate. Second, the mitochondrial outer membrane enzyme glycerol-3-phosphate acyltransferase esterifies an acyl-group to the sn-1 position of sn-glycerol 3-phosphate to form 1-acyl-sn-glycerol 3-phosphate (lysophosphatidic acid or LPA). Third, the enzyme 1-acyl-sn-glycerol-3-phosphate acyltransferase converts LPA into phosphatidic acid (PA or 1,2-diacyl-sn-glycerol 3-phosphate) by esterifying an acyl-group to the sn-2 position of the glycerol backbone. PA is then transferred to the inner mitochondrial membrane to continue cardiolipin synthesis. Fourth, magnesium-dependent phosphatidate cytidylyltransferase catalyzes the conversion of PA into CDP-diacylglycerol. Fifth, CDP-diacylglycerol--glycerol-3-phosphate 3-phosphatidyltransferase synthesizes phosphatidylglycerophosphate (PGP). Sixth, phosphatidylglycerophosphatase and protein-tyrosine phosphatase dephosphorylates PGP to form phosphatidylglycerol (PG). Last, cardiolipin synthase catalyzes the synthesis of cardiolipin by transferring a phosphatidyl group from a second CDP-diacylglycerol to PG. It requires a divalent metal cation cofactor.

Proteins:
Glycerol-3-phosphate dehydrogenase [NAD(+)], cytoplasmic (GPD1, P21695); 1-Acyl-sn-glycerol-3-phosphate acyltransferase epsilon (AGPAT5, Q9NUQ2); Phosphatidate cytidylyltransferase 2 (CDS2, O95674); CDP-diacylglycerol--glycerol-3-phosphate 3-phosphatidyltransferase, mitochondrial (PGS1, Q32NB8); Phosphatidylglycerophosphatase and protein-tyrosine phosphatase 1 (PTPMT1, Q8WUK0); Cardiolipin synthase (CRLS1, Q9UJA2); Glycerol-3-phosphate acyltransferase

Genes in the diagram:
GPAM

Metabolites:
Coenzyme A; Cytidine monophosphate; Cytidine triphosphate; Dihydroxyacetone phosphate; Eicosatrienoyl-CoA; Glycerol 3-phosphate; Hydrogen Ion; LysoPA(16:0/0:0); NAD; NADH; PG(16:0/16:0); Phosphate; Pyrophosphate; Water

Reactions among these elements:
1. Dihydroxyacetone phosphate + NADH => Glycerol 3-phosphate + NAD; catalysed by Glycerol-3-phosphate dehydrogenase [NAD(+)], cytoplasmic (GPD1)

References:
PMID 16678169, PMID 21173190, PMID 22409430, PMID 18238778, PMID 24549054, PMID 7772607, PMID 14702039, PMID 17974005